Glutathione metabolism in Saccharomyces cerevisiae S288C
Subsystem of Model Exported from COBRA Toolbox (hongzhonglu/yeast_GEM_multi_omics_analysis), a genome-scale metabolic model of Saccharomyces cerevisiae S288C. It holds 13 reactions and 21 genes.

reaction | equation | compartment | EC | gene rule | PMID
hydrogen peroxide reductase (thioredoxin) | H+ + hydrogen peroxide + TRX1 → 2 H2O + TRX1 disulphide | cytoplasm | - | (TRX2 and AHP1) or (TRX1 and AHP1) | -
thioredoxin reductase (NADPH) | NADPH + TRX1 disulphide → NADP(+) + TRX1 | cytoplasm | - | (TRR1 and TRX2) or (TRR1 and TRX1) or TRR1 | -
Cys-Gly metallodipeptidase DUG1 (EC 3.4.13.-) (Deficient in utilization of glutathione protein 1) (GSH degradosomal complex subunit DUG1) | H2O + R-S-Cysteinylglycine ⇌ L-glycine + S-Substituted L-cysteine | cytoplasm | - | DUG1 | -
glutathione synthetase | ATP + L-gamma-glutamyl-L-cysteine + L-glycine → ADP + glutathione + H+ + phosphate | cytoplasm | - | GSH2 | -
glutathione peridoxase | 2 glutathione + hydrogen peroxide → glutathione disulfide + 2 H2O | cytoplasm | - | URE2 or GPX2 or GRX1 or GRX2 or HYR1 or GPX1 | -
glutathione oxidoreductase | glutathione disulfide + H+ + NADPH → 2 glutathione + NADP(+) | cytoplasm | - | (GRX1 and GLR1) or (GRX3 and GLR1) or (GRX2 and GLR1) or (GRX4 and GLR1) | -
Glutathione-specific gamma-glutamylcyclotransferase (Gamma-GCG) (EC 4.3.2.-) | glutathione → L-cysteinylglycine + 5-oxo-L-proline | cytoplasm | - | GCG1 | -
L-cysteinylglycine dipeptidase | H2O + L-cysteinylglycine ⇌ L-cysteine + L-glycine | cytoplasm | - | DUG1 | -
gamma-glutamylcysteine synthetase | ATP + L-cysteine + L-glutamate → ADP + H+ + L-gamma-glutamyl-L-cysteine + phosphate | cytoplasm | - | GSH1 | -
S-adenosylmethioninamine:cadaverine 3-aminopropyltransferase | S-adenosylmethioninamine + cadaverine → 5'-S-methyl-5'-thioadenosine + H+ + aminopropylcadaverine | cytoplasm | - | SPE3 or SPE4 | -
glutathione oxidoreductase | glutathione disulfide + H+ + NADPH → 2 glutathione + NADP(+) | cytoplasm | - | GRX5 and GLR1 | -
glutathione peroxidase, mitochondria | 2 glutathione + hydrogen peroxide → glutathione disulfide + 2 H2O | cytoplasm | - | GRX5 | -
Glutathione S-transferase 1 (EC 2.5.1.18) (GST-I) | glutathione + RX ⇌ HX + R-S-glutathione | cytoplasm | - | GTT2 | -

Genes: GSH1, GRX1, GLR1, GRX3, GRX2, GRX4, GRX5, URE2, GPX2, HYR1, GPX1, GSH2, TRX2, AHP1, TRX1, TRR1, GCG1, GTT2, DUG1, SPE3, SPE4